TCA Cycle in Agrobacterium fabrum str. C58
Subsystem of Agrobacterium_tumefaciens_str._C58_SEED_model (yw595/SEED), a genome-scale metabolic model of Agrobacterium fabrum str. C58. It holds 16 reactions and 19 genes.

- NAD + L-Malate <=> NADH + Oxaloacetate + H+ in the cytosol. (S)-malate:NAD+ oxidoreductase (EC 1.1.1.299, 1.1.1.37), encoded by peg.1801.
- H2O + Acetyl-CoA + Oxaloacetate => CoA + H+ + Citrate in the cytosol. Citrate oxaloacetate-lyase ((pro-3S)-CH2COO- -> acetyl-CoA) (EC 2.3.3.3), encoded by (peg.1733) or (peg.4789).
- Citrate <=> Isocitrate in the cytosol. citrate hydro-lyase (EC 4.2.1.3), encoded by peg.1915 and peg.4497.
- NADP + Isocitrate <=> NADPH + H+ + Oxalosuccinate in the cytosol. Isocitrate:NADP+ oxidoreductase (decarboxylating) (EC 1.1.1.42), encoded by peg.229.
- H+ + Oxalosuccinate => CO2 + 2-Oxoglutarate in the cytosol. Oxalosuccinate:NADP+ oxidoreductase (decarboxylating) (EC 1.1.1.42), encoded by peg.229.
- 2-Oxoglutarate + TPP + H+ => CO2 + 3-Carboxy-1-hydroxypropyl-ThPP in the cytosol. 2-Oxoglutarate:Thiamin diphosphate 2-oxidoreductase(decarboxylating (EC 1.2.4.2), encoded by peg.1798.
- Lipoamide + 3-Carboxy-1-hydroxypropyl-ThPP <=> TPP + S-Succinyldihydrolipoamide in the cytosol. 3-Carboxy-1-hydroxypropyl-ThPP:lipoamde (EC 1.2.4.2), encoded by peg.1798.
- Succinyl-CoA + Dihydrolipoamide <=> CoA + S-Succinyldihydrolipoamide in the cytosol. succinyl-CoA:enzyme N6-(dihydrolipoyl)lysine S-succinyltransferase (EC 2.3.1.61), encoded by peg.1797.
- Isocitrate <=> H2O + cis-Aconitate in the cytosol. isocitrate hydro-lyase (EC 4.2.1.3), encoded by (peg.1915) or (peg.4497).
- Citrate <=> H2O + cis-Aconitate in the cytosol. citrate hydro-lyase (EC 4.2.1.3), encoded by (peg.1915) or (peg.4497).
- Citrate <=> Acetate + Oxaloacetate in the cytosol. Citrate oxaloacetate-lyase ((pro-3S)-CH2COO- -->acetate) (EC 4.1.3.6), encoded by peg.2077.
- FAD + L-Malate <=> Oxaloacetate + FADH2 in the cytosol. (S)-Malate:(acceptor) oxidoreductase (EC 1.1.99.16), encoded by peg.1174.
- L-Malate <=> H2O + Fumarate in the cytosol. (S)-Malate hydro-lyase (EC 4.2.1.2), encoded by peg.2665.
- FAD + Succinate <=> Fumarate + FADH2 in the cytosol. Succinate:(acceptor) oxidoreductase (EC 1.3.99.1), encoded by peg.1804 and peg.1805 and peg.1806 and peg.1875.
- ATP + CoA + Succinate <=> ADP + Phosphate + Succinyl-CoA in the cytosol. Succinate:CoA ligase (ADP-forming) (EC 6.2.1.5), encoded by peg.1799 and peg.1800.
- NAD + Dihydrolipoamide <=> NADH + H+ + Lipoamide in the cytosol. Dihydrolipoamide:NAD+ oxidoreductase (EC 1.8.1.4), encoded by (peg.1794) or (peg.1841).

Genes: peg.229, peg.1915, peg.4497, peg.1801, peg.2665, peg.1733, peg.4789, peg.1799, peg.1800, peg.2077, peg.1794, peg.1841, peg.1804, peg.1805, peg.1806, peg.1875, peg.1174, peg.1797, peg.1798